One subsystem of Pseudomonas_SEED_model (davidarturolr/BCOM4102), a genome-scale metabolic model of an organism or community that the file does not name: 10 reactions and 1 gene.
The model file names no subsystems; reactions are grouped by the subsystem or pathway that their identifiers have in BiGG, VMH, KEGG or MetaCyc, so a group may be only a fragment of its pathway.

1. rxn11726, EC 3.1.2.-
   H2O + (7Z,10Z,13Z,16Z)-Docosatetraenoyl-CoA <=> CoA + 2 H+ + Adrenic acid  (cytosol_0)
   Genes: fig|6666666.757260.peg.479

2. rxn11723, EC 3.1.2.-
   H2O + Nervonoyl-CoA <=> CoA + 2 H+ + Nervonic acid  (cytosol_0)
   Genes: fig|6666666.757260.peg.479

3. rxn11724, EC 3.1.2.-
   H2O + (7Z,10Z,13Z,16Z,19Z)-Docosapentaenoyl-CoA <=> CoA + 2 H+ + Docosapentaenoic acid  (cytosol_0)
   Genes: fig|6666666.757260.peg.479

4. rxn11721, EC 3.1.2.-
   H2O + Icosenoyl-CoA <=> CoA + 2 H+ + Icosenoic acid  (cytosol_0)
   Genes: fig|6666666.757260.peg.479

5. rxn11719, EC 3.1.2.-
   H2O + Behenoyl-CoA <=> CoA + H+ + Docosanoate  (cytosol_0)
   Genes: fig|6666666.757260.peg.479

6. rxn11722, EC 3.1.2.-
   H2O + Docosenoyl-CoA <=> CoA + 2 H+ + Erucic acid  (cytosol_0)
   Genes: fig|6666666.757260.peg.479

7. rxn11801, EC 3.1.2.-
   H2O + (13Z,16Z)-Docosadi-13,16-enoyl-CoA <=> CoA + 2 H+ + 13,16-Docosadienoic acid  (cytosol_0)
   Genes: fig|6666666.757260.peg.479

8. rxn11727, EC 3.1.2.-
   H2O + (11Z,14Z,17Z)-Icosatrienoyl-CoA <=> CoA + 2 H+ + ETA  (cytosol_0)
   Genes: fig|6666666.757260.peg.479

9. rxn11720, EC 3.1.2.-
   H2O + Lignoceroyl-CoA <=> CoA + 2 H+ + tetracosanoate  (cytosol_0)
   Genes: fig|6666666.757260.peg.479

10. rxn11725, EC 3.1.2.-
   H2O + (11Z,14Z)-Icosadienoyl-CoA <=> CoA + 2 H+ + Icosadienoic acid  (cytosol_0)
   Genes: fig|6666666.757260.peg.479

Subsystem: Biosynthesis of unsaturated fatty acids